Pathway: Fatty acid metabolism - Klebsiella pneumoniae Kp52.145
KEGG pathway kpnk01212
Organism: Klebsiella pneumoniae Kp52.145 (Prokaryotes > Bacteria > Enterobacteria > Klebsiella)
Projected from a reference pathway through KEGG orthologs, so not all of it need apply to this organism.
Class: Pathway map

Fatty acid biosynthesis, elongation (module M00083, complete in this genome)
1) Acetyl-[acyl-carrier protein] + Malonyl-[acyl-carrier protein] => Acetoacetyl-[acp]. Acetyl-[acyl-carrier protein] + Malonyl-[acyl-carrier protein] <=> Acetoacetyl-[acp] + CO2 + Acyl-carrier protein (R04355, EC 2.3.1.179, 2.3.1.41). Catalysed by 3-oxoacyl-[acyl-carrier-protein] synthase I: fabB (BN49_3930); 3-oxoacyl-[acyl-carrier-protein] synthase II: unnamed protein product (BN49_2180), unnamed protein product (BN49_2865).
2) Acetoacetyl-[acp] => (3R)-3-Hydroxybutanoyl-[acyl-carrier protein]. (3R)-3-Hydroxybutanoyl-[acyl-carrier protein] + NADP+ <=> Acetoacetyl-[acp] + NADPH + H+ (R04533, EC 1.1.1.100). Catalysed by 3-oxoacyl-[acyl-carrier protein] reductase: unnamed protein product (BN49_1676), fabG (BN49_2178), fabG2 (BN49_2804), unnamed protein product (BN49_3128), unnamed protein product (BN49_3652).
3) (3R)-3-Hydroxybutanoyl-[acyl-carrier protein] => But-2-enoyl-[acyl-carrier protein]. (3R)-3-Hydroxybutanoyl-[acyl-carrier protein] <=> But-2-enoyl-[acyl-carrier protein] + H2O (R04428, EC 4.2.1.59). Catalysed by 3-hydroxyacyl-[acyl-carrier protein] dehydratase / trans-2-decenoyl-[acyl-carrier protein] isomerase: fabA (BN49_2077); 3-hydroxyacyl-[acyl-carrier-protein] dehydratase: fabZ (BN49_4144).
4) But-2-enoyl-[acyl-carrier protein] => Butyryl-[acp]. Butyryl-[acp] + NAD+ <=> But-2-enoyl-[acyl-carrier protein] + NADH + H+ (R04429, EC 1.3.1.9). Catalysed by enoyl-[acyl-carrier protein] reductase I: fabI (BN49_2422). Alternatively: Butyryl-[acp] + NADP+ <=> But-2-enoyl-[acyl-carrier protein] + NADPH + H+ (R04430, EC 1.3.1.10). Catalysed by enoyl-[acyl-carrier protein] reductase I: fabI.
5) Butyryl-[acp] + Malonyl-[acyl-carrier protein] => 3-Oxohexanoyl-[acp]. Butyryl-[acp] + Malonyl-[acyl-carrier protein] <=> 3-Oxohexanoyl-[acp] + CO2 + Acyl-carrier protein (R04952, EC 2.3.1.179, 2.3.1.41). Catalysed by 3-oxoacyl-[acyl-carrier-protein] synthase I: fabB; 3-oxoacyl-[acyl-carrier-protein] synthase II: unnamed protein product.
6) 3-Oxohexanoyl-[acp] => (3R)-3-Hydroxyhexanoyl-[acyl-carrier protein]. (3R)-3-Hydroxyhexanoyl-[acyl-carrier protein] + NADP+ <=> 3-Oxohexanoyl-[acp] + NADPH + H+ (R04953, EC 1.1.1.100). Catalysed by 3-oxoacyl-[acyl-carrier protein] reductase: unnamed protein product, fabG, fabG2.
7) (3R)-3-Hydroxyhexanoyl-[acyl-carrier protein] => trans-Hex-2-enoyl-[acp]. (3R)-3-Hydroxyhexanoyl-[acyl-carrier protein] <=> trans-Hex-2-enoyl-[acp] + H2O (R04954, EC 4.2.1.59). Catalysed by 3-hydroxyacyl-[acyl-carrier protein] dehydratase / trans-2-decenoyl-[acyl-carrier protein] isomerase: fabA; 3-hydroxyacyl-[acyl-carrier-protein] dehydratase: fabZ.
8) trans-Hex-2-enoyl-[acp] => Hexanoyl-[acp]. Hexanoyl-[acp] + NAD+ <=> trans-Hex-2-enoyl-[acp] + NADH + H+ (R04955, EC 1.3.1.9). Catalysed by enoyl-[acyl-carrier protein] reductase I: fabI. Alternatively: Hexanoyl-[acp] + NADP+ <=> trans-Hex-2-enoyl-[acp] + NADPH + H+ (R04956, EC 1.3.1.10). Catalysed by enoyl-[acyl-carrier protein] reductase I: fabI.
9) Hexanoyl-[acp] + Malonyl-[acyl-carrier protein] => 3-Oxooctanoyl-[acp]. Hexanoyl-[acp] + Malonyl-[acyl-carrier protein] <=> 3-Oxooctanoyl-[acp] + CO2 + Acyl-carrier protein (R04957, EC 2.3.1.179, 2.3.1.41). Catalysed by 3-oxoacyl-[acyl-carrier-protein] synthase I: fabB; 3-oxoacyl-[acyl-carrier-protein] synthase II: unnamed protein product.
10) 3-Oxooctanoyl-[acp] => (3R)-3-Hydroxyoctanoyl-[acyl-carrier protein]. (3R)-3-Hydroxyoctanoyl-[acyl-carrier protein] + NADP+ <=> 3-Oxooctanoyl-[acp] + NADPH + H+ (R04536, EC 1.1.1.100). Catalysed by 3-oxoacyl-[acyl-carrier protein] reductase: unnamed protein product, fabG, fabG2.
11) (3R)-3-Hydroxyoctanoyl-[acyl-carrier protein] => trans-Oct-2-enoyl-[acp]. (3R)-3-Hydroxyoctanoyl-[acyl-carrier protein] <=> trans-Oct-2-enoyl-[acp] + H2O (R04537, EC 4.2.1.59). Catalysed by 3-hydroxyacyl-[acyl-carrier protein] dehydratase / trans-2-decenoyl-[acyl-carrier protein] isomerase: fabA; 3-hydroxyacyl-[acyl-carrier-protein] dehydratase: fabZ.
12) trans-Oct-2-enoyl-[acp] => Octanoyl-[acp]. Octanoyl-[acp] + NAD+ <=> trans-Oct-2-enoyl-[acp] + NADH + H+ (R04958, EC 1.3.1.9). Catalysed by enoyl-[acyl-carrier protein] reductase I: fabI. Alternatively: Octanoyl-[acp] + NADP+ <=> trans-Oct-2-enoyl-[acp] + NADPH + H+ (R04959, EC 1.3.1.10). Catalysed by enoyl-[acyl-carrier protein] reductase I: fabI.
13) Octanoyl-[acp] + Malonyl-[acyl-carrier protein] => 3-Oxodecanoyl-[acp]. Octanoyl-[acp] + Malonyl-[acyl-carrier protein] <=> 3-Oxodecanoyl-[acp] + CO2 + Acyl-carrier protein (R04960, EC 2.3.1.179, 2.3.1.41). Catalysed by 3-oxoacyl-[acyl-carrier-protein] synthase I: fabB; 3-oxoacyl-[acyl-carrier-protein] synthase II: unnamed protein product.
14) 3-Oxodecanoyl-[acp] => (3R)-3-Hydroxydecanoyl-[acyl-carrier protein]. (3R)-3-Hydroxydecanoyl-[acyl-carrier protein] + NADP+ <=> 3-Oxodecanoyl-[acp] + NADPH (R04534, EC 1.1.1.100). Catalysed by 3-oxoacyl-[acyl-carrier protein] reductase: unnamed protein product, fabG, fabG2.
15) (3R)-3-Hydroxydecanoyl-[acyl-carrier protein] => trans-Dec-2-enoyl-[acp]. (3R)-3-Hydroxydecanoyl-[acyl-carrier protein] <=> trans-Dec-2-enoyl-[acp] + H2O (R04535, EC 4.2.1.59). Catalysed by 3-hydroxyacyl-[acyl-carrier protein] dehydratase / trans-2-decenoyl-[acyl-carrier protein] isomerase: fabA; 3-hydroxyacyl-[acyl-carrier-protein] dehydratase: fabZ.
16) trans-Dec-2-enoyl-[acp] => Decanoyl-[acp]. Decanoyl-[acp] + NAD+ <=> trans-Dec-2-enoyl-[acp] + NADH + H+ (R04961, EC 1.3.1.9). Catalysed by enoyl-[acyl-carrier protein] reductase I: fabI. Alternatively: Decanoyl-[acp] + NADP+ <=> trans-Dec-2-enoyl-[acp] + NADPH + H+ (R04962, EC 1.3.1.10). Catalysed by enoyl-[acyl-carrier protein] reductase I: fabI.
17) Decanoyl-[acp] + Malonyl-[acyl-carrier protein] => 3-Oxododecanoyl-[acp]. Decanoyl-[acp] + Malonyl-[acyl-carrier protein] <=> 3-Oxododecanoyl-[acp] + CO2 + Acyl-carrier protein (R04963, EC 2.3.1.179, 2.3.1.41). Catalysed by 3-oxoacyl-[acyl-carrier-protein] synthase I: fabB; 3-oxoacyl-[acyl-carrier-protein] synthase II: unnamed protein product.
18) 3-Oxododecanoyl-[acp] => (3R)-3-Hydroxydodecanoyl-[acyl-carrier protein]. (3R)-3-Hydroxydodecanoyl-[acyl-carrier protein] + NADP+ <=> 3-Oxododecanoyl-[acp] + NADPH + H+ (R04964, EC 1.1.1.100). Catalysed by 3-oxoacyl-[acyl-carrier protein] reductase: unnamed protein product, fabG, fabG2.
19) (3R)-3-Hydroxydodecanoyl-[acyl-carrier protein] => trans-Dodec-2-enoyl-[acp]. (3R)-3-Hydroxydodecanoyl-[acyl-carrier protein] <=> trans-Dodec-2-enoyl-[acp] + H2O (R04965, EC 4.2.1.59). Catalysed by 3-hydroxyacyl-[acyl-carrier protein] dehydratase / trans-2-decenoyl-[acyl-carrier protein] isomerase: fabA; 3-hydroxyacyl-[acyl-carrier-protein] dehydratase: fabZ.
20) trans-Dodec-2-enoyl-[acp] => Dodecanoyl-[acyl-carrier protein]. Dodecanoyl-[acyl-carrier protein] + NAD+ <=> trans-Dodec-2-enoyl-[acp] + NADH + H+ (R04724, EC 1.3.1.9). Catalysed by enoyl-[acyl-carrier protein] reductase I: fabI. Alternatively: Dodecanoyl-[acyl-carrier protein] + NADP+ <=> trans-Dodec-2-enoyl-[acp] + NADPH + H+ (R04725, EC 1.3.1.10). Catalysed by enoyl-[acyl-carrier protein] reductase I: fabI.
21) Dodecanoyl-[acyl-carrier protein] + Malonyl-[acyl-carrier protein] => 3-Oxotetradecanoyl-[acp]. Dodecanoyl-[acyl-carrier protein] + Malonyl-[acyl-carrier protein] <=> 3-Oxotetradecanoyl-[acp] + CO2 + Acyl-carrier protein (R04726, EC 2.3.1.179, 2.3.1.41). Catalysed by 3-oxoacyl-[acyl-carrier-protein] synthase I: fabB; 3-oxoacyl-[acyl-carrier-protein] synthase II: unnamed protein product.
22) 3-Oxotetradecanoyl-[acp] => (3R)-3-Hydroxytetradecanoyl-[acyl-carrier protein]. (3R)-3-Hydroxytetradecanoyl-[acyl-carrier protein] + NADP+ <=> 3-Oxotetradecanoyl-[acp] + NADPH + H+ (R04566, EC 1.1.1.100). Catalysed by 3-oxoacyl-[acyl-carrier protein] reductase: unnamed protein product, fabG, fabG2.
23) (3R)-3-Hydroxytetradecanoyl-[acyl-carrier protein] => trans-Tetradec-2-enoyl-[acp]. (3R)-3-Hydroxytetradecanoyl-[acyl-carrier protein] <=> trans-Tetradec-2-enoyl-[acp] + H2O (R04568, EC 4.2.1.59). Catalysed by 3-hydroxyacyl-[acyl-carrier protein] dehydratase / trans-2-decenoyl-[acyl-carrier protein] isomerase: fabA; 3-hydroxyacyl-[acyl-carrier-protein] dehydratase: fabZ.
24) trans-Tetradec-2-enoyl-[acp] => Tetradecanoyl-[acp]. Tetradecanoyl-[acp] + NAD+ <=> trans-Tetradec-2-enoyl-[acp] + NADH + H+ (R04966, EC 1.3.1.9). Catalysed by enoyl-[acyl-carrier protein] reductase I: fabI. Alternatively: Tetradecanoyl-[acp] + NADP+ <=> trans-Tetradec-2-enoyl-[acp] + NADPH + H+ (R04967, EC 1.3.1.10). Catalysed by enoyl-[acyl-carrier protein] reductase I: fabI.
25) Tetradecanoyl-[acp] + Malonyl-[acyl-carrier protein] => 3-Oxohexadecanoyl-[acp]. Tetradecanoyl-[acp] + Malonyl-[acyl-carrier protein] <=> 3-Oxohexadecanoyl-[acp] + CO2 + Acyl-carrier protein (R04968, EC 2.3.1.179, 2.3.1.41). Catalysed by 3-oxoacyl-[acyl-carrier-protein] synthase I: fabB; 3-oxoacyl-[acyl-carrier-protein] synthase II: unnamed protein product.
26) 3-Oxohexadecanoyl-[acp] => (3R)-3-Hydroxypalmitoyl-[acyl-carrier protein]. (3R)-3-Hydroxypalmitoyl-[acyl-carrier protein] + NADP+ <=> 3-Oxohexadecanoyl-[acp] + NADPH + H+ (R04543, EC 1.1.1.100). Catalysed by 3-oxoacyl-[acyl-carrier protein] reductase: unnamed protein product, fabG, fabG2.
27) (3R)-3-Hydroxypalmitoyl-[acyl-carrier protein] => trans-Hexadec-2-enoyl-[acp]. (3R)-3-Hydroxypalmitoyl-[acyl-carrier protein] <=> trans-Hexadec-2-enoyl-[acp] + H2O (R04544, EC 4.2.1.59). Catalysed by 3-hydroxyacyl-[acyl-carrier protein] dehydratase / trans-2-decenoyl-[acyl-carrier protein] isomerase: fabA; 3-hydroxyacyl-[acyl-carrier-protein] dehydratase: fabZ.
28) trans-Hexadec-2-enoyl-[acp] => Hexadecanoyl-[acp]. Hexadecanoyl-[acp] + NAD+ <=> trans-Hexadec-2-enoyl-[acp] + NADH + H+ (R04969, EC 1.3.1.9). Catalysed by enoyl-[acyl-carrier protein] reductase I: fabI. Alternatively: Hexadecanoyl-[acp] + NADP+ <=> trans-Hexadec-2-enoyl-[acp] + NADPH + H+ (R04970, EC 1.3.1.10). Catalysed by enoyl-[acyl-carrier protein] reductase I: fabI.

beta-Oxidation (module M00087, complete in this genome)
1) Palmitoyl-CoA => trans-Hexadec-2-enoyl-CoA. Palmitoyl-CoA + FAD <=> trans-Hexadec-2-enoyl-CoA + FADH2 (R01279, EC 1.3.99.-). Catalysed by acyl-CoA dehydrogenase: fadE (BN49_1203).
2) trans-Hexadec-2-enoyl-CoA <=> (S)-3-Hydroxyhexadecanoyl-CoA. (S)-3-Hydroxyhexadecanoyl-CoA <=> trans-Hexadec-2-enoyl-CoA + H2O (R04738, EC 4.2.1.17). Catalysed by enoyl-CoA hydratase: paaF (BN49_2536); 3-hydroxyacyl-CoA dehydrogenase / enoyl-CoA hydratase / 3-hydroxybutyryl-CoA epimerase: fadJ (BN49_3940); 3-hydroxyacyl-CoA dehydrogenase / enoyl-CoA hydratase / 3-hydroxybutyryl-CoA epimerase / enoyl-CoA isomerase: fadB (BN49_4499).
3) (S)-3-Hydroxyhexadecanoyl-CoA <=> 3-Oxopalmitoyl-CoA. (S)-3-Hydroxyhexadecanoyl-CoA + NAD+ <=> 3-Oxopalmitoyl-CoA + NADH + H+ (R04737, EC 1.1.1.35). Catalysed by 3-hydroxyacyl-CoA dehydrogenase / enoyl-CoA hydratase / 3-hydroxybutyryl-CoA epimerase: fadJ; 3-hydroxyacyl-CoA dehydrogenase / enoyl-CoA hydratase / 3-hydroxybutyryl-CoA epimerase / enoyl-CoA isomerase: fadB.
4) 3-Oxopalmitoyl-CoA <=> Tetradecanoyl-CoA + Acetyl-CoA. Tetradecanoyl-CoA + Acetyl-CoA <=> CoA + 3-Oxopalmitoyl-CoA (R03991, EC 2.3.1.16). Catalysed by acetyl-CoA acyltransferase: paaJ2 (BN49_2649), fadI (BN49_3941), fadA (BN49_4500).
5) Tetradecanoyl-CoA => trans-Tetradec-2-enoyl-CoA. Tetradecanoyl-CoA + FAD <=> trans-Tetradec-2-enoyl-CoA + FADH2 (R03990, EC 1.3.99.-). Catalysed by acyl-CoA dehydrogenase: fadE.
6) trans-Tetradec-2-enoyl-CoA <=> (S)-3-Hydroxytetradecanoyl-CoA. (S)-3-Hydroxytetradecanoyl-CoA <=> trans-Tetradec-2-enoyl-CoA + H2O (R04740, EC 4.2.1.17). Catalysed by enoyl-CoA hydratase: paaF; 3-hydroxyacyl-CoA dehydrogenase / enoyl-CoA hydratase / 3-hydroxybutyryl-CoA epimerase: fadJ; 3-hydroxyacyl-CoA dehydrogenase / enoyl-CoA hydratase / 3-hydroxybutyryl-CoA epimerase / enoyl-CoA isomerase: fadB.
7) (S)-3-Hydroxytetradecanoyl-CoA <=> 3-Oxotetradecanoyl-CoA. (S)-3-Hydroxytetradecanoyl-CoA + NAD+ <=> 3-Oxotetradecanoyl-CoA + NADH (R04739, EC 1.1.1.35). Catalysed by 3-hydroxyacyl-CoA dehydrogenase / enoyl-CoA hydratase / 3-hydroxybutyryl-CoA epimerase: fadJ; 3-hydroxyacyl-CoA dehydrogenase / enoyl-CoA hydratase / 3-hydroxybutyryl-CoA epimerase / enoyl-CoA isomerase: fadB.
8) 3-Oxotetradecanoyl-CoA <=> Lauroyl-CoA + Acetyl-CoA. Lauroyl-CoA + Acetyl-CoA <=> CoA + 3-Oxotetradecanoyl-CoA (R03858, EC 2.3.1.16). Catalysed by acetyl-CoA acyltransferase: paaJ2, fadI, fadA.
9) Lauroyl-CoA => 2-trans-Dodecenoyl-CoA. Lauroyl-CoA + FAD <=> 2-trans-Dodecenoyl-CoA + FADH2 (R03857, EC 1.3.99.-). Catalysed by acyl-CoA dehydrogenase: fadE.
10) 2-trans-Dodecenoyl-CoA <=> (S)-3-Hydroxydodecanoyl-CoA. (S)-3-Hydroxydodecanoyl-CoA <=> 2-trans-Dodecenoyl-CoA + H2O (R04170, EC 4.2.1.17). Catalysed by enoyl-CoA hydratase: paaF; 3-hydroxyacyl-CoA dehydrogenase / enoyl-CoA hydratase / 3-hydroxybutyryl-CoA epimerase: fadJ; 3-hydroxyacyl-CoA dehydrogenase / enoyl-CoA hydratase / 3-hydroxybutyryl-CoA epimerase / enoyl-CoA isomerase: fadB.
11) (S)-3-Hydroxydodecanoyl-CoA <=> 3-Oxododecanoyl-CoA. (S)-3-Hydroxydodecanoyl-CoA + NAD+ <=> 3-Oxododecanoyl-CoA + NADH + H+ (R04741, EC 1.1.1.35). Catalysed by 3-hydroxyacyl-CoA dehydrogenase / enoyl-CoA hydratase / 3-hydroxybutyryl-CoA epimerase: fadJ; 3-hydroxyacyl-CoA dehydrogenase / enoyl-CoA hydratase / 3-hydroxybutyryl-CoA epimerase / enoyl-CoA isomerase: fadB.
12) 3-Oxododecanoyl-CoA <=> Decanoyl-CoA + Acetyl-CoA. Decanoyl-CoA + Acetyl-CoA <=> CoA + 3-Oxododecanoyl-CoA (R04742, EC 2.3.1.16). Catalysed by acetyl-CoA acyltransferase: paaJ2, fadI, fadA.
13) Decanoyl-CoA => trans-Dec-2-enoyl-CoA. Decanoyl-CoA + FAD <=> trans-Dec-2-enoyl-CoA + FADH2 (R04754, EC 1.3.99.-). Catalysed by acyl-CoA dehydrogenase: fadE.
14) trans-Dec-2-enoyl-CoA <=> (S)-Hydroxydecanoyl-CoA. (S)-Hydroxydecanoyl-CoA <=> trans-Dec-2-enoyl-CoA + H2O (R04744, EC 4.2.1.17). Catalysed by enoyl-CoA hydratase: paaF; 3-hydroxyacyl-CoA dehydrogenase / enoyl-CoA hydratase / 3-hydroxybutyryl-CoA epimerase: fadJ; 3-hydroxyacyl-CoA dehydrogenase / enoyl-CoA hydratase / 3-hydroxybutyryl-CoA epimerase / enoyl-CoA isomerase: fadB.
15) (S)-Hydroxydecanoyl-CoA <=> 3-Oxodecanoyl-CoA. Reaction R04743. No gene is listed for this step.
16) 3-Oxodecanoyl-CoA <=> Octanoyl-CoA + Acetyl-CoA. Octanoyl-CoA + Acetyl-CoA <=> CoA + 3-Oxodecanoyl-CoA (R03778, EC 2.3.1.16). Catalysed by acetyl-CoA acyltransferase: paaJ2, fadI, fadA.
17) Octanoyl-CoA => trans-Oct-2-enoyl-CoA. Octanoyl-CoA + FAD <=> trans-Oct-2-enoyl-CoA + FADH2 (R03777, EC 1.3.99.-). Catalysed by acyl-CoA dehydrogenase: fadE.
18) trans-Oct-2-enoyl-CoA <=> (S)-3-Hydroxyoctanoyl-CoA. (S)-3-Hydroxyoctanoyl-CoA <=> trans-Oct-2-enoyl-CoA + H2O (R04746, EC 4.2.1.17). Catalysed by enoyl-CoA hydratase: paaF; 3-hydroxyacyl-CoA dehydrogenase / enoyl-CoA hydratase / 3-hydroxybutyryl-CoA epimerase: fadJ; 3-hydroxyacyl-CoA dehydrogenase / enoyl-CoA hydratase / 3-hydroxybutyryl-CoA epimerase / enoyl-CoA isomerase: fadB.
19) (S)-3-Hydroxyoctanoyl-CoA <=> 3-Oxooctanoyl-CoA. (S)-3-Hydroxyoctanoyl-CoA + NAD+ <=> 3-Oxooctanoyl-CoA + NADH + H+ (R04745, EC 1.1.1.35). Catalysed by 3-hydroxyacyl-CoA dehydrogenase / enoyl-CoA hydratase / 3-hydroxybutyryl-CoA epimerase: fadJ; 3-hydroxyacyl-CoA dehydrogenase / enoyl-CoA hydratase / 3-hydroxybutyryl-CoA epimerase / enoyl-CoA isomerase: fadB.
20) 3-Oxooctanoyl-CoA <=> Hexanoyl-CoA + Acetyl-CoA. Hexanoyl-CoA + Acetyl-CoA <=> CoA + 3-Oxooctanoyl-CoA (R04747, EC 2.3.1.16). Catalysed by acetyl-CoA acyltransferase: paaJ2, fadI, fadA.
21) Hexanoyl-CoA => trans-Hex-2-enoyl-CoA. Hexanoyl-CoA + FAD <=> trans-Hex-2-enoyl-CoA + FADH2 (R04751, EC 1.3.99.-). Catalysed by acyl-CoA dehydrogenase: fadE.
22) trans-Hex-2-enoyl-CoA <=> (S)-Hydroxyhexanoyl-CoA. (S)-Hydroxyhexanoyl-CoA <=> trans-Hex-2-enoyl-CoA + H2O (R04749, EC 4.2.1.17). Catalysed by enoyl-CoA hydratase: paaF; 3-hydroxyacyl-CoA dehydrogenase / enoyl-CoA hydratase / 3-hydroxybutyryl-CoA epimerase: fadJ; 3-hydroxyacyl-CoA dehydrogenase / enoyl-CoA hydratase / 3-hydroxybutyryl-CoA epimerase / enoyl-CoA isomerase: fadB.
23) (S)-Hydroxyhexanoyl-CoA <=> 3-Oxohexanoyl-CoA. (S)-Hydroxyhexanoyl-CoA + NAD+ <=> 3-Oxohexanoyl-CoA + NADH + H+ (R04748, EC 1.1.1.35). Catalysed by 3-hydroxyacyl-CoA dehydrogenase / enoyl-CoA hydratase / 3-hydroxybutyryl-CoA epimerase: fadJ; 3-hydroxyacyl-CoA dehydrogenase / enoyl-CoA hydratase / 3-hydroxybutyryl-CoA epimerase / enoyl-CoA isomerase: fadB.
24) 3-Oxohexanoyl-CoA <=> Butanoyl-CoA + Acetyl-CoA. Acetyl-CoA + Butanoyl-CoA <=> CoA + 3-Oxohexanoyl-CoA (R01177, EC 2.3.1.16, 2.3.1.9). Catalysed by acetyl-CoA C-acetyltransferase: yqeF (BN49_0839), thlA (BN49_2803), atoB (BN49_3161); acetyl-CoA acyltransferase: paaJ2, fadI, fadA.
25) Butanoyl-CoA <=> Crotonoyl-CoA. Butanoyl-CoA + FAD <=> FADH2 + Crotonoyl-CoA (R01175, EC 1.3.99.-). Catalysed by acyl-CoA dehydrogenase: fadE.
26) Crotonoyl-CoA <=> (S)-3-Hydroxybutanoyl-CoA. (S)-3-Hydroxybutanoyl-CoA <=> Crotonoyl-CoA + H2O (R03026, EC 4.2.1.17). Catalysed by enoyl-CoA hydratase: paaF; 3-hydroxyacyl-CoA dehydrogenase / enoyl-CoA hydratase / 3-hydroxybutyryl-CoA epimerase: fadJ; 3-hydroxyacyl-CoA dehydrogenase / enoyl-CoA hydratase / 3-hydroxybutyryl-CoA epimerase / enoyl-CoA isomerase: fadB.
27) (S)-3-Hydroxybutanoyl-CoA <=> Acetoacetyl-CoA. (S)-3-Hydroxybutanoyl-CoA + NAD+ <=> Acetoacetyl-CoA + NADH + H+ (R01975, EC 1.1.1.35). Catalysed by 3-hydroxyacyl-CoA dehydrogenase / enoyl-CoA hydratase / 3-hydroxybutyryl-CoA epimerase: fadJ; 3-hydroxyacyl-CoA dehydrogenase / enoyl-CoA hydratase / 3-hydroxybutyryl-CoA epimerase / enoyl-CoA isomerase: fadB.
28) Acetoacetyl-CoA <=> Acetyl-CoA. 2 Acetyl-CoA <=> CoA + Acetoacetyl-CoA (R00238, EC 2.3.1.16, 2.3.1.9). Catalysed by acetyl-CoA C-acetyltransferase: yqeF, thlA, atoB; acetyl-CoA acyltransferase: paaJ2, fadI, fadA.

Fatty acid biosynthesis, initiation (module M00082, complete in this genome)
1) Acetyl-CoA => Malonyl-CoA. ATP + Acetyl-CoA + HCO3- <=> ADP + Orthophosphate + Malonyl-CoA (R00742, EC 6.4.1.2). Catalysed by acetyl-CoA carboxylase, biotin carboxylase subunit: accC1 (BN49_0455), accC2 (BN49_1236); acetyl-CoA carboxylase carboxyl transferase subunit alpha: accA (BN49_4139); acetyl-CoA carboxylase carboxyl transferase subunit beta: accD (BN49_3923); acetyl-CoA carboxylase biotin carboxyl carrier protein: accB (BN49_0456), unnamed protein product (BN49_1235), unnamed protein product (BN49_1245).
2) Malonyl-CoA => Malonyl-[acyl-carrier protein]. Malonyl-CoA + Acyl-carrier protein <=> CoA + Malonyl-[acyl-carrier protein] (R01626, EC 2.3.1.39). Catalysed by [acyl-carrier-protein] S-malonyltransferase: fabD (BN49_2177), clbG (BN49_3623).
3) From the substrate of step 1: Acetyl-CoA => Acetyl-[acyl-carrier protein]. Reaction R01624. No gene is listed for this step.
4) Acetyl-[acyl-carrier protein] + Malonyl-[acyl-carrier protein] => Acetoacetyl-[acp]. Reaction R04355 (fabB, unnamed protein product), as in step 1 of module M00083.
* Alternative to steps 3-4: Acetyl-CoA + Malonyl-[acyl-carrier protein] => Acetoacetyl-[acp]. Acetyl-CoA + Malonyl-[acyl-carrier protein] <=> Acetoacetyl-[acp] + CoA + CO2 (R10707, EC 2.3.1.180). Catalysed by 3-oxoacyl-[acyl-carrier-protein] synthase III: fabH (BN49_2176).

Further reactions
* Hexadecanoic acid => Palmitoyl-CoA. ATP + Hexadecanoic acid + CoA <=> AMP + Palmitoyl-CoA + Diphosphate (R01280, EC 6.2.1.3). Catalysed by long-chain-fatty-acid---CoA ligase: fadD (BN49_3427).
* Hexadecanoyl-[acp] => 3-Oxostearoyl-[acp]. Hexadecanoyl-[acp] + Malonyl-[acyl-carrier protein] <=> 3-Oxostearoyl-[acp] + Acyl-carrier protein + CO2 (R07762, EC 2.3.1.179, 2.3.1.41). Catalysed by 3-oxoacyl-[acyl-carrier-protein] synthase I: fabB; 3-oxoacyl-[acyl-carrier-protein] synthase II: unnamed protein product.
* 3-Oxostearoyl-[acp] => (3R)-3-Hydroxyoctadecanoyl-[acyl-carrier protein]. 3-Oxostearoyl-[acp] + NADPH + H+ <=> (3R)-3-Hydroxyoctadecanoyl-[acyl-carrier protein] + NADP+ (R07763, EC 1.1.1.100). Catalysed by 3-oxoacyl-[acyl-carrier protein] reductase: unnamed protein product, fabG, fabG2.
* (3R)-3-Hydroxyoctadecanoyl-[acyl-carrier protein] => (2E)-Octadecenoyl-[acp]. (3R)-3-Hydroxyoctadecanoyl-[acyl-carrier protein] <=> (2E)-Octadecenoyl-[acp] + H2O (R07764, EC 2.3.1.-, 4.2.1.-). Catalysed by 3-hydroxyacyl-[acyl-carrier-protein] dehydratase: fabZ.
* (2E)-Octadecenoyl-[acp] => Octadecanoyl-[acyl-carrier protein]. (2E)-Octadecenoyl-[acp] + NADH + H+ <=> Octadecanoyl-[acyl-carrier protein] + NAD+ (R07765, EC 1.3.1.9). Catalysed by enoyl-[acyl-carrier protein] reductase I: fabI.

Modules complete in this genome
* beta-Oxidation, acyl-CoA synthesis (M00086)
* Fatty acid biosynthesis, initiation (M00082)
* Fatty acid biosynthesis, elongation (M00083)
* beta-Oxidation (M00087)

Related pathways
* Citrate cycle (TCA cycle)
